Generated by homology with MetaCyc database (JunGeng/Microbiota-D3): superpathway of pyrimidine deoxyribonucleotides de novo biosynthesis (E. coli)
Organism: Streptococcus gordonii str. Challis substr. CH1
4 reactions and 3 genes.

reaction | equation | compartment | EC | gene rule | PMID
2'-deoxyuridine 5'-diphosphate:oxidized NrdH glutaredoxin-like protein oxidoreductase;UDP reductase | Reduced-NrdH-Proteins + UDP -> dUDP + Oxidized-NrdH-Proteins + H2O | system | 1.17.4.1 | WP_012130625.1 | -
2'-deoxycytidine diphosphate:oxidized NrdH glutaredoxin-like protein oxidoreductase;CDP reductase | CDP + Reduced-NrdH-Proteins -> dCDP + Oxidized-NrdH-Proteins + H2O | system | 1.17.4.1 | WP_012130625.1 | -
dTMP synthase;thymidylate synthase;5,10-methylenetetrahydrofolate:dUMP C-methyltransferase | dUMP + (-)CH2H4folate -> DIHYDROFOLATE-GLU-N + dTMP | system | 2.1.1.45 | WP_012000551.1 | -
thymidylate kinase;dTMP kinase | ATP + dTMP -> ADP + dTDP | system | 2.7.4.12, 2.7.4.13, 2.7.4.9 | WP_012130610.1 | -